Cardiolipin Biosynthesis CL(14:0/a-21:0/i-21:0/i-24:0) (SMP0202939, PW204632)

Organism: Homo sapiens
Category: Metabolic

Description:
Cardiolipin (CL) is an important component of the inner mitochondrial membrane where it constitutes about 20% of the total lipid composition. It is essential for the optimal function of numerous enzymes that are involved in mitochondrial energy metabolism (Wikipedia). Cardiolipin biosynthesis occurs mainly in the mitochondria, but there also exists an alternative synthesis route for CDP-diacylglycerol that takes place in the endoplasmic reticulum. This second route may supplement this pathway. All membrane-localized enzymes are coloured dark green in the image. First, dihydroxyacetone phosphate (or glycerone phosphate) from glycolysis is used by the cytosolic enzyme glycerol-3-phosphate dehydrogenase [NAD(+)] to synthesize sn-glycerol 3-phosphate. Second, the mitochondrial outer membrane enzyme glycerol-3-phosphate acyltransferase esterifies an acyl-group to the sn-1 position of sn-glycerol 3-phosphate to form 1-acyl-sn-glycerol 3-phosphate (lysophosphatidic acid or LPA). Third, the enzyme 1-acyl-sn-glycerol-3-phosphate acyltransferase converts LPA into phosphatidic acid (PA or 1,2-diacyl-sn-glycerol 3-phosphate) by esterifying an acyl-group to the sn-2 position of the glycerol backbone. PA is then transferred to the inner mitochondrial membrane to continue cardiolipin synthesis. Fourth, magnesium-dependent phosphatidate cytidylyltransferase catalyzes the conversion of PA into CDP-diacylglycerol. Fifth, CDP-diacylglycerol--glycerol-3-phosphate 3-phosphatidyltransferase synthesizes phosphatidylglycerophosphate (PGP). Sixth, phosphatidylglycerophosphatase and protein-tyrosine phosphatase dephosphorylates PGP to form phosphatidylglycerol (PG). Last, cardiolipin synthase catalyzes the synthesis of cardiolipin by transferring a phosphatidyl group from a second CDP-diacylglycerol to PG. It requires a divalent metal cation cofactor.

Reactions among these elements:
1. Dihydroxyacetone phosphate + NADH => Glycerol 3-phosphate + NAD; catalyst: Glycerol-3-phosphate dehydrogenase [NAD(+)], cytoplasmic (GPD1)
2. Tetradecanoyl-CoA  + Glycerol 3-phosphate => Coenzyme A + LysoPA(14:0/0:0); catalyst: Glycerol-3-phosphate acyltransferase (GPAM), glycerol-3-phosphate acyltransferase

Proteins:
Glycerol-3-phosphate dehydrogenase [NAD(+)], cytoplasmic (GPD1, P21695); 1-Acyl-sn-glycerol-3-phosphate acyltransferase epsilon (AGPAT5, Q9NUQ2); Phosphatidate cytidylyltransferase 2 (CDS2, O95674); CDP-diacylglycerol--glycerol-3-phosphate 3-phosphatidyltransferase, mitochondrial (PGS1, Q32NB8); Phosphatidylglycerophosphatase and protein-tyrosine phosphatase 1 (PTPMT1, Q8WUK0); Cardiolipin synthase (CRLS1, Q9UJA2); Glycerol-3-phosphate acyltransferase

Genes in the diagram:
GPAM

Metabolites:
Anteisoheneicosanoyl-CoA; CDP-DG(i-21:0/i-24:0); Coenzyme A; Cytidine monophosphate; Cytidine triphosphate; Dihydroxyacetone phosphate; Glycerol 3-phosphate; Hydrogen Ion; LysoPA(14:0/0:0); NAD; NADH; PG(16:0/16:0); Phosphate; Pyrophosphate; Tetradecanoyl-CoA ; Water

References:
PMID 16678169, PMID 21173190, PMID 22409430, PMID 16460752, PMID 24549054, PMID 7772607, PMID 14702039, PMID 17974005